DU_145_Zielinski_2017_core (PhysiCelldFBA/dfba_sbml_models): Tyrosine metabolism
Organism: Homo sapiens
4 reactions and 4 genes.
The model file names no subsystems; reactions are grouped by the subsystem or pathway that their identifiers have in BiGG, VMH, KEGG or MetaCyc, so a group may be only a fragment of its pathway.

1. 4-Hydroxyphenylpyruvate:oxygen oxidoreductase (34HPPOR), EC 1.13.11.27
   3-(4-Hydroxyphenyl)pyruvate + O2 -> CO2 + Homogentisate  (cytosol)
   Genes: HPD

2. Homogentisate:oxygen 1,2-oxidoreductase (decyclizing) (HGNTOR), EC 1.13.11.5
   Homogentisate + O2 -> 4-Maleylacetoacetate + H+  (cytosol)
   Genes: HGD

3. maleylacetoacetate isomerase (MACACI), EC 5.2.1.2
   4-Maleylacetoacetate -> 4-Fumarylacetoacetate  (cytosol)
   Genes: GSTZ1 or GSTZ1 or GSTZ1

4. fumarylacetoacetase (FUMAC), EC 3.7.1.2
   4-Fumarylacetoacetate + H2O -> Acetoacetate + Fumarate + H+  (cytosol)
   Genes: FAH